AGORA2 Streptococcus pneumoniae GA47179: Pentose phosphate pathway
Organism: Streptococcus pneumoniae GA47179
18 reactions and 17 genes.

1. 2-dehydro-3-deoxy-D-gluconate-6-phosphate (EDA_R), EC 4.1.2.14
   2-Dehydro-3-deoxy-D-gluconate 6-phosphate ⇌ Glyceraldehyde 3-phosphate + Pyruvate  (cytosol)
   Genes: 760829.3.270_1.peg

2. 2-Deoxy-D-ribose-5-phosphate acetaldehyde-lyase (DRPAr), EC 4.1.2.4
   2-deoxy-D-ribose 5-phosphate(2-) ⇌ Acetaldehyde + Glyceraldehyde 3-phosphate  (cytosol)
   Genes: CN31_RS06765

3. Transaldolase (TALA), EC 2.2.1.2
   Glyceraldehyde 3-phosphate + Sedoheptulose 7-phosphate ⇌ D-Erythrose 4-phosphate + D-Fructose 6-phosphate  (cytosol)
   Genes: 760829.3.223_41.peg

4. Sedoheptulose 1,7-bisphosphate D-glyceraldehyde-3-phosphate-lyase (FBA3), EC 4.1.2.13
   Sedoheptulose 1,7-bisphosphate ⇌ Dihydroxyacetone phosphate + D-Erythrose 4-phosphate  (cytosol)
   Genes: CN31_RS05720

5. Transketolase (TKT2), EC 2.2.1.1
   D-Erythrose 4-phosphate + D-xylulose 5-phosphate(2-) ⇌ D-Fructose 6-phosphate + Glyceraldehyde 3-phosphate  (cytosol)
   Genes: 760829.3.1920_42.peg or 760829.3.2029_43.peg or 760829.3.2030_44.peg

6. Transketolase (TKT1), EC 2.2.1.1
   alpha-D-Ribose 5-phosphate + D-xylulose 5-phosphate(2-) ⇌ Glyceraldehyde 3-phosphate + Sedoheptulose 7-phosphate  (cytosol)
   Genes: 760829.3.1920_42.peg or 760829.3.2029_43.peg or 760829.3.2030_44.peg

7. ATPSedoheptulose 7-phosphate 1-phosphotransferase (PFK_3), EC 2.7.1.11
   ATP + Sedoheptulose 7-phosphate → ADP + H+ + Sedoheptulose 1,7-bisphosphate  (cytosol)
   Genes: CN31_RS07055

8. glucose 6-phosphate dehydrogenase (G6PDH2)
   D-Glucose 6-phosphate + NADP+ → 6-phospho-D-glucono-1,5-lactone + H+ + NADPH  (cytosol)
   Genes: CN31_RS08570

9. 6-Phosphogluconolactonase (PGL), EC 3.1.1.31
   6-phospho-D-glucono-1,5-lactone + H2O → 6-Phospho-D-gluconate + H+  (cytosol)
   Genes: 760829.3.1401_32.peg

10. Phosphogluconate Dehydrogenase (GND), EC 1.1.1.351, 1.1.1.44
   6-Phospho-D-gluconate + NADP+ → CO2 + NADPH + D-ribulose 5-phosphate(2-)  (cytosol)
   Genes: 760829.3.322_18.peg

11. Ribulose 5-Phosphate 3-Epimerase (RPE), EC 5.1.3.1
   D-ribulose 5-phosphate(2-) ⇌ D-xylulose 5-phosphate(2-)  (cytosol)
   Genes: CN31_RS12385

12. Ribose-5-Phosphate Isomerase (RPI), EC 5.3.1.6
   alpha-D-Ribose 5-phosphate ⇌ D-ribulose 5-phosphate(2-)  (cytosol)
   Genes: CN31_RS06695

13. Phosphopentomutase (PPM), EC 5.4.2.-, 5.4.2.2, 5.4.2.7
   alpha-D-Ribose 1-phosphate ⇌ alpha-D-Ribose 5-phosphate  (cytosol)
   Genes: CN31_RS06700

14. Phosphoribosylpyrophosphate Synthetase (PRPPS), EC 2.7.6.1
   ATP + alpha-D-Ribose 5-phosphate ⇌ AMP + H+ + 5-Phospho-alpha-D-ribose 1-diphosphate  (cytosol)
   Genes: CN31_RS03205 or CN31_RS07980

15. L-ribulokinase (L-ribulose) (RBK_L1), EC 2.7.1.16
   ATP + L-Ribulose → ADP + H+ + L-Ribulose 5-phosphate  (cytosol)

16. Xylitol Dehydrogenase (D-Xyulose-Forming) (XYLTD_Dr), EC 1.1.1.9
   NAD+ + xylitol ⇌ H+ + NADH + D-xylulose  (cytosol)
   Genes: CN31_RS08700

17. Xylulokinase (XYLK), EC 2.7.1.17
   ATP + D-xylulose → ADP + H+ + D-xylulose 5-phosphate(2-)  (cytosol)

18. 2-Deoxy-D-Ribose 1-Phosphate 1, 5-Phosphomutase Ec:5.4.2.7 (r0570)
   2-Deoxy-D-ribose 1-phosphate ⇌ 2-deoxy-D-ribose 5-phosphate(2-)  (cytosol)
   Genes: CN31_RS06700

Genes: CN31_RS06765, 760829.3.270_1.peg, CN31_RS05720, CN31_RS08570, 760829.3.322_18.peg, CN31_RS07055, 760829.3.1401_32.peg, CN31_RS06700, CN31_RS03205, CN31_RS07980, CN31_RS12385, CN31_RS06695, 760829.3.223_41.peg, 760829.3.1920_42.peg, 760829.3.2029_43.peg, 760829.3.2030_44.peg, CN31_RS08700